One subsystem of GCA_000024265.1 (dienerlab/2026_strain_course), a genome-scale metabolic model of an organism or community that the file does not name: 3 reactions and 2 genes.

1. ATP:L-glutamate 5-phosphotransferase, EC 2.7.2.11
   ATP + L-Glutamate <=> ADP + L-Glutamyl 5-phosphate  (cytosol)
   Genes: CP001726_1_2006

2. L-glutamate-5-semialdehyde:NADP+ 5-oxidoreductase (phosphorylating), EC 1.2.1.41
   H+ + L-Glutamyl 5-phosphate + NADPH => Phosphate + NADP + L-Glutamate5-semialdehyde  (cytosol)
   Genes: CP001726_1_2005

3. (S)-4-Amino-5-oxopentanoate:NADP+ 5-oxidoreductase, EC 1.2.1.41
   NADPH + L-Glutamyl 1-phosphate => Phosphate + NADP + L-Glutamate1-semialdehyde  (cytosol)
   Genes: CP001726_1_2005

Subsystem: L-proline biosynthesis I